Arginine and proline metabolism in Helicobacter pylori oki898
Subsystem of 1382927.3 (emmamglass/Bacterial_Pathogens_GENRE_Database), a genome-scale metabolic model of Helicobacter pylori oki898. It holds 19 reactions and 15 genes.
The model file names no subsystems; reactions are grouped by the subsystem or pathway that their identifiers have in BiGG, VMH, KEGG or MetaCyc, so a group may be only a fragment of its pathway.
Identifiers like hpyb:HPOKI102_05410 are KEGG genes, often of other species, which seem to stand in for this genome's matching genes.

reaction | equation | compartment | EC | gene rule | PMID
ARGDC | L-Arginine + H+ <=> CO2 + Agmatine | cytosol | 4.1.1.19 | hpyb:HPOKI102_05410 | -
AGMATINE-DEIMINASE-RXN | Agmatine + H2O => NH3 + N-Carbamoylputrescine | cytosol | 3.5.3.12 | hpl:HPB8_1522 or hpyc:HPOKI112_00270 | -
N-Carbamoylputrescine amidohydrolase | N-Carbamoylputrescine + H2O + 2 H+ => CO2 + NH3 + Putrescine | cytosol | 3.5.1.53 | hpyb:HPOKI102_03260 | -
1-pyrroline-5-carboxylate reductase | L-Proline + NADP <=> 1-Pyrroline-5-carboxylate + NADPH + 2 H+ | cytosol | 1.5.1.2 | hpyj:HPOKI898_06105 | -
1-pyrroline-5-carboxylate reductase | NAD + L-Proline <=> NADH + 2 H+ + 1-Pyrroline-5-carboxylate | cytosol | 1.5.1.2 | hpyj:HPOKI898_06105 | -
L-proline:(acceptor) oxidoreductase | L-Proline + A <=> 1-Pyrroline-5-carboxylate + AH2 | cytosol | 1.5.99.8 | hpyf:HPOKI422_00545 | -
HPROa | trans-4-Hydroxy-L-proline + NAD <=> 3-Hydroxy-L-1-pyrroline-5-carboxylate + NADH + 2 H+ | cytosol | 1.5.1.2 | hpyj:HPOKI898_06105 | -
L-hydroxyproline dehydrogenase (NADP) | NADP + trans-4-Hydroxy-L-proline <=> NADPH + 2 H+ + 3-Hydroxy-L-1-pyrroline-5-carboxylate | cytosol | 1.5.1.2 | hpyj:HPOKI898_06105 | -
4-Guanidinobutanamide amidohydrolase | 4-Guanidinobutanamide + H2O => 4-Guanidinobutanoate + NH3 | cytosol | 3.5.1.4 | hpyc:HPOKI112_01760 or vei:Veis_0353 | -
Creatinine iminohydrolase | Creatinine + H2O + H+ <=> N-Methylhydantoin + NH3 | cytosol | 3.5.4.1, 3.5.4.21 | loki:Lokiarch_40350 | -
N-Methylimidazolidine-2,4-dione amidohydrolase (ATP-hydrolysing) | 2 H2O + ATP + N-Methylhydantoin => N-Carbamoylsarcosine + ADP + Phosphate + 2 H+ | cytosol | 3.5.2.14 | bts:Btus_1120 or hpa:HPAG1_0680 | -
ARGINASE-RXN | H2O + L-Arginine <=> Ornithine + Urea | cytosol | 3.5.3.1 | hpyb:HPOKI102_07795 | -
Carbamoyl-phosphate:L-ornithine carbamoyltransferase | Ornithine + Carbamoylphosphate => Phosphate + H+ + Citrulline | cytosol | 2.1.3.3 | - | -
L-Glutamate 5-semialdehyde:NAD+ oxidoreductase | L-Glutamate5-semialdehyde + H2O + NAD <=> NADH + L-Glutamate + 2 H+ | cytosol | 1.2.1.88, 1.5.1.12 | hpyf:HPOKI422_00545 | -
L-erythro-4-Hydroxyglutamate:2-oxoglutarate aminotransferase | 2-Oxoglutarate + (2S,4R)-2-amino-4-hydroxypentanedioate <=> (2R)-2-hydroxy-4-oxopentanedioate + L-Glutamate | cytosol | 2.6.1.1, 2.6.1.23 | hpyj:HPOKI898_03660 | -
L-erythro-4-Hydroxyglutamate:NAD+ oxidoreductase | 4-Hydroxy-L-glutamate + NADH + 2 H+ <=> L-4-Hydroxyglutamatesemialdehyde + H2O + NAD | cytosol | 1.5.1.12, 1.5.99.8 | hpyf:HPOKI422_00545 | -
Proline Racemase | L-Proline => D-Proline | cytosol | 5.1.1.4 | hdi:HDIA_0807 | -
carboxyspermidine carboxy-lyase (spermidine-forming) | (2S)-2-amino-5-[(3-aminopropyl)amino]pentanoate + H+ => CO2 + Spermidine | cytosol | 4.1.1.-, 4.1.1.96 | hpyb:HPOKI102_00125 | -
carboxynorspermidine carboxy-lyase (norspermidine-forming) | (2S)-2-amino-4-[(3-aminopropyl)amino]butanoate + H+ => Bis(3-aminopropyl)amine + CO2 | cytosol | 4.1.1.-, 4.1.1.96 | hpyb:HPOKI102_00125 | -